Pentose phosphate pathway in an organism or community that the file does not name
Subsystem of ModelinRefCondition_pre8 (SystemsBioinformatics/cbmpy), a genome-scale metabolic model of an organism or community that the file does not name. It holds 12 reactions.
The model file names no subsystems; reactions are grouped by the subsystem or pathway that their identifiers have in BiGG, VMH, KEGG or MetaCyc, so a group may be only a fragment of its pathway.

1. beta-D-Glucose-6-phosphate_NADP+ 1-oxoreductase (G6PBDH), EC 1.1.1.363, 1.1.1.49
   D-Glucose 6-phosphate + Nicotinamide adenine dinucleotide phosphate → H+ + Nicotinamide adenine dinucleotide phosphate - reduced + 6-phospho-D-glucono-1,5-lactone  (cytosol)

2. 6-phosphogluconolactonase (PGL), EC 3.1.1.31
   H2O + 6-phospho-D-glucono-1,5-lactone → H+ + 6-Phospho-D-gluconate  (cytosol)

3. phosphogluconate dehydrogenase (GND), EC 1.1.1.351, 1.1.1.44
   Nicotinamide adenine dinucleotide phosphate + 6-Phospho-D-gluconate → CO2 + Nicotinamide adenine dinucleotide phosphate - reduced + D-Ribulose 5-phosphate  (cytosol)

4. ribose-5-phosphate isomerase (RPI), EC 5.3.1.6
   alpha-D-Ribose 5-phosphate ⇌ D-Ribulose 5-phosphate  (cytosol)

5. ribulose 5-phosphate 3-epimerase (RPE), EC 5.1.3.1
   D-Ribulose 5-phosphate ⇌ D-Xylulose 5-phosphate  (cytosol)

6. transketolase (TKT1), EC 2.2.1.1
   alpha-D-Ribose 5-phosphate + D-Xylulose 5-phosphate ⇌ Glyceraldehyde 3-phosphate + Sedoheptulose 7-phosphate  (cytosol)

7. transaldolase (TALA), EC 2.2.1.2
   Glyceraldehyde 3-phosphate + Sedoheptulose 7-phosphate ⇌ D-Erythrose 4-phosphate + D-Fructose 6-phosphate  (cytosol)

8. Sedoheptulose 1,7-bisphosphate D-glyceraldehyde-3-phosphate-lyase (FBA3), EC 4.1.2, 4.1.2.13
   Sedoheptulose 1,7-bisphosphate ⇌ D-Erythrose 4-phosphate + Dihydroxyacetone phosphate  (cytosol)

9. transketolase(2) (TKT2), EC 2.2.1.1
   D-Erythrose 4-phosphate + D-Xylulose 5-phosphate ⇌ Glyceraldehyde 3-phosphate + D-Fructose 6-phosphate  (cytosol)

10. phosphofructokinase (s7p) (PFK_3), EC 2.7.1, 2.7.1.11
   ATP + Sedoheptulose 7-phosphate → ADP + H+ + Sedoheptulose 1,7-bisphosphate  (cytosol)

11. sedoheptulose-bisphosphatase (SBP), EC 3.1.3.11, 3.1.3.37
   H2O + Sedoheptulose 1,7-bisphosphate → Phosphate + Sedoheptulose 7-phosphate  (cytosol)

12. glucose 6-phosphate dehydrogenase (G6PDH2)
   D-Glucose 6-phosphate + Nicotinamide adenine dinucleotide phosphate → H+ + Nicotinamide adenine dinucleotide phosphate - reduced + 6-phospho-D-glucono-1,5-lactone  (cytosol)